D-myo-inositol (3,4,5,6)-tetrakisphosphate biosynthesis in Phytophthora infestans
Subsystem of phaeogem Phytophthora infestans, a genome-scale metabolic model of Phytophthora infestans. It holds 3 reactions and 5 genes.

reaction | equation | compartment | EC | gene rule | PMID
2.7.1.133-RXN: ATP:1D-myo-inositol-1,3,4-trisphosphate 6-phosphotransferase | D-myo-inositol (1,3,4)-trisphosphate + ATP -> H+ + D-myo-inositol (1,3,4,6)-tetrakisphosphate + ADP | cytosol | - | (PITG_12274T0 and PITG_12275T0) or (PITG_15924T0) or (PITG_00299T0) | -
2.7.1.140-RXN: ATP:1D-myo-inositol-1,3,4,6-tetrakisphosphate 5-phosphotransferase | D-myo-inositol (1,3,4,6)-tetrakisphosphate + ATP -> H+ + D-myo-inositol 1,3,4,5,6-pentakisphosphate + ADP | cytosol | - | PITG_04822T0 | -
2.7.1.134-RXN: ATP:1D-myo-inositol-3,4,5,6-tetrakisphosphate 1-phosphotransferase | D-myo-inositol (3,4,5,6)-tetrakisphosphate + ATP <-> H+ + D-myo-inositol 1,3,4,5,6-pentakisphosphate + ADP | cytosol | - | PITG_12274T0 and PITG_12275T0 | -